Mycobacterium_tuberculosis_H37Rv_SEED_model (yw595/SEED): Glycerol and Glycerol-3-phosphate Uptake and Utilization
Organism: Mycobacterium tuberculosis H37Rv
6 reactions and 8 genes.

reaction | equation | compartment | EC | gene rule | PMID
rxn00615: ATP:glycerol 3-phosphotransferase | ATP + Glycerol ⇌ ADP + Glycerol-3-phosphate | cytosol | 2.7.1.30 | peg.3699 | -
rxn00616: sn-Glycerol-3-phosphate:(acceptor) 2-oxidoreductase | FAD + Glycerol-3-phosphate ⇌ Glycerone-phosphate + FADH2 | cytosol | 1.1.99.5 | (peg.2251) or (peg.3305) | -
rxn00612: sn-Glycerol-3-phosphate:NADP+ 2-oxidoreductase | NADP + Glycerol-3-phosphate ⇌ NADPH + H+ + Glycerone-phosphate | cytosol | 1.1.1.94 | (peg.2984) or (peg.564) | -
rxn00611: sn-Glycerol-3-phosphate:NAD+ 2-oxidoreductase | NAD + Glycerol-3-phosphate ⇌ NADH + H+ + Glycerone-phosphate | cytosol | 1.1.1.8 | (peg.2984) or (peg.564) | -
rxn01073: sn-Glycero-3-phosphoethanolamine glycerophosphohydrolase | H2O + Glycerophosphoethanolamine ⇌ Glycerol-3-phosphate + Aminoethanol | cytosol | 3.1.4.46 | (peg.2279) or (peg.317) or (peg.3845) | -
rxn00758: sn-Glycero-3-phosphocholine glycerophosphohydrolase | H2O + Glycerophosphocholine ⇌ Glycerol-3-phosphate + Choline | cytosol | 3.1.4.46 | (peg.2279) or (peg.317) or (peg.3845) | -